One subsystem of Generated from BioCyc Pathway/Genome Database (bernardnguyen/RetSynth), a genome-scale metabolic model of an organism or community that the file does not name: 3 reactions and 7 genes.

reaction | equation | compartment | EC | gene rule | PMID
2.6.1.80-RXN | L-nicotianamine + 2-oxoglutarate <=> L-glutamate + 3''-deamino-3''-oxonicotianamine | CCO-CYTOSOL | 2.6.1.80 | (G-10649) or (G-10647) or (P0543C11.29) | -
1.1.1.285-RXN-CPD-7227/NAD//CPD-7228/NADH/PROTON.35. | 3''-deamino-3''-oxonicotianamine + NADH + H+ => 2'-deoxymugineate + NAD+ | CCO-CYTOSOL | 1.1.1.285 | (G-10667) or (G-10666) or (G-10665) or (G-10664) | -
1.1.1.285-RXN-CPD-7227/NADP//CPD-7228/NADPH/PROTON.37. | 3''-deamino-3''-oxonicotianamine + NADPH + H+ => 2'-deoxymugineate + NADP+ | CCO-CYTOSOL | 1.1.1.285 | (G-10667) or (G-10666) or (G-10665) or (G-10664) | -

Genes: G-10649, G-10647, P0543C11.29, G-10667, G-10666, G-10665, G-10664

Subsystem: 2'-deoxymugineic acid phytosiderophore biosynthesis